# Lipoic acid metabolism - Pseudomonas aeruginosa PAO1-VE2
KEGG pathway paei00785
Organism: Pseudomonas aeruginosa PAO1-VE2 (Prokaryotes > Bacteria > other Gammaproteobacteria > Pseudomonas)
Projected from a reference pathway through KEGG orthologs, so not all of it need apply to this organism.
Class: Metabolism > Metabolism of cofactors and vitamins

## Pyruvate oxidation, pyruvate => acetyl-CoA (module M00307, complete in this genome)
Step 1: Pyruvate + Thiamin diphosphate => 2-(alpha-Hydroxyethyl)thiamine diphosphate. Pyruvate + Thiamin diphosphate <=> 2-(alpha-Hydroxyethyl)thiamine diphosphate + CO2 (R00014, EC 1.2.4.1). Catalysed by pyruvate dehydrogenase E1 component: aceE (N296_5188).
Step 2: 2-(alpha-Hydroxyethyl)thiamine diphosphate + Enzyme N6-(lipoyl)lysine <=> [Dihydrolipoyllysine-residue acetyltransferase] S-acetyldihydrolipoyllysine + Thiamin diphosphate (R03270, EC 1.2.4.1). Catalysed by pyruvate dehydrogenase E1 component: aceE.
Step 3: [Dihydrolipoyllysine-residue acetyltransferase] S-acetyldihydrolipoyllysine => Acetyl-CoA + Enzyme N6-(dihydrolipoyl)lysine. Acetyl-CoA + Enzyme N6-(dihydrolipoyl)lysine <=> CoA + [Dihydrolipoyllysine-residue acetyltransferase] S-acetyldihydrolipoyllysine (R02569, EC 2.3.1.12). Catalysed by pyruvate dehydrogenase E2 component (dihydrolipoyllysine-residue acetyltransferase): acoC (N296_4284), aceF (N296_5189).
  Alternative to steps 1-3: Pyruvate => Acetyl-CoA. Pyruvate + CoA + NAD+ <=> Acetyl-CoA + CO2 + NADH + H+ (R00209, EC 1.2.1.104). Catalysed by pyruvate dehydrogenase E1 component: aceE; dihydrolipoyl dehydrogenase: lpdA (N296_1632), lpdA (N296_2323), lpdA (N296_4998); pyruvate dehydrogenase E2 component (dihydrolipoyllysine-residue acetyltransferase): acoC, aceF.
Step 4: Enzyme N6-(dihydrolipoyl)lysine <=> Enzyme N6-(lipoyl)lysine. Enzyme N6-(dihydrolipoyl)lysine + NAD+ <=> Enzyme N6-(lipoyl)lysine + NADH + H+ (R07618, EC 1.8.1.4). Catalysed by dihydrolipoyl dehydrogenase: lpdA.

## Lipoic acid biosynthesis, plants and bacteria, octanoyl-ACP => dihydrolipoyl-E2/H (module M00881, complete in this genome)
Step 1: Octanoyl-[acp] => [Lipoyl-carrier protein E2]-N6-octanoyl-L-lysine. Octanoyl-[acp] + Lipoyl-carrier protein E2 <=> [Lipoyl-carrier protein E2]-N6-octanoyl-L-lysine + Acyl-carrier protein (R12427, EC 2.3.1.181). Catalysed by lipoyl(octanoyl) transferase: lipB (N296_4126).
Step 2: [Lipoyl-carrier protein E2]-N6-octanoyl-L-lysine => Enzyme N6-(dihydrolipoyl)lysine. [Lipoyl-carrier protein E2]-N6-octanoyl-L-lysine + [Fe-S] cluster scaffold protein carrying a [4Fe-4S]2+ cluster + 2 S-Adenosyl-L-methionine + 2 Reduced [2Fe-2S] ferredoxin + 8 H+ <=> Enzyme N6-(dihydrolipoyl)lysine + [Fe-S] cluster scaffold protein + 2 Hydrogen sulfide + 4 Fe2+ + 2 L-Methionine + 2 5'-Deoxyadenosine + 2 Oxidized [2Fe-2S] ferredoxin (R12423, EC 2.8.1.8). Catalysed by lipoyl synthase: lipA (N296_4125).
Step 3: From the substrate of step 1: Octanoyl-[acp] => [Glycine cleavage system H]-N6-octanoyl-L-lysine. Octanoyl-[acp] + Glycine cleavage system H <=> [Glycine cleavage system H]-N6-octanoyl-L-lysine + Acyl-carrier protein (R12428, EC 2.3.1.181). Catalysed by lipoyl(octanoyl) transferase: lipB.
Step 4: [Glycine cleavage system H]-N6-octanoyl-L-lysine => Dihydrolipoylprotein. [Glycine cleavage system H]-N6-octanoyl-L-lysine + [Fe-S] cluster scaffold protein carrying a [4Fe-4S]2+ cluster + 2 S-Adenosyl-L-methionine + 2 Reduced [2Fe-2S] ferredoxin + 8 H+ <=> Dihydrolipoylprotein + [Fe-S] cluster scaffold protein + 2 Hydrogen sulfide + 4 Fe2+ + 2 L-Methionine + 2 5'-Deoxyadenosine + 2 Oxidized [2Fe-2S] ferredoxin (R12424, EC 2.8.1.8). Catalysed by lipoyl synthase: lipA.

## Glycine cleavage system (module M00621, complete in this genome)
Step 1: Glycine + Lipoylprotein <=> [Protein]-S8-aminomethyldihydrolipoyllysine + CO2 (R03425, EC 1.4.4.2). Catalysed by glycine cleavage system P protein (glycine dehydrogenase): gcvP (N296_2518), gcvP (N296_5391).
Step 2: [Protein]-S8-aminomethyldihydrolipoyllysine + Tetrahydrofolate <=> Dihydrolipoylprotein + 5,10-Methylenetetrahydrofolate + Ammonia (R04125, EC 2.1.2.10). Catalysed by glycine cleavage system T protein (aminomethyltransferase): gcvT (N296_2515), gcvT (N296_5393).
Step 3: Dihydrolipoylprotein <=> Lipoylprotein. Dihydrolipoylprotein + NAD+ <=> Lipoylprotein + NADH + H+ (R03815, EC 1.8.1.4). Catalysed by dihydrolipoyl dehydrogenase: lpdA.
Step 4: From the substrate of step 2: Glycine + Tetrahydrofolate => Ammonia + 5,10-Methylenetetrahydrofolate. Glycine + Tetrahydrofolate + NAD+ <=> 5,10-Methylenetetrahydrofolate + Ammonia + CO2 + NADH + H+ (R01221, EC 1.4.1.27). Catalysed by glycine cleavage system P protein (glycine dehydrogenase): gcvP; dihydrolipoyl dehydrogenase: lpdA; glycine cleavage system T protein (aminomethyltransferase): gcvT; glycine cleavage system H protein: gcvH (N296_2519), N296_4962, gcvH (N296_5392).

## Further reactions
  Links Enzyme N6-(dihydrolipoyl)lysine + 2-Methylpropanoyl-CoA and [Dihydrolipoyllysine-residue (2-methylpropanoyl)transferase] S-(2-methylpropanoyl)dihydrolipoyllysine. 2-Methylpropanoyl-CoA + Enzyme N6-(dihydrolipoyl)lysine <=> CoA + [Dihydrolipoyllysine-residue (2-methylpropanoyl)transferase] S-(2-methylpropanoyl)dihydrolipoyllysine (R02662, EC 2.3.1.168). Catalysed by 2-oxoisovalerate dehydrogenase E2 component (dihydrolipoyl transacylase): bkdB (N296_2322), N296_3536.
  Links Enzyme N6-(dihydrolipoyl)lysine + (S)-2-Methylbutanoyl-CoA and [Dihydrolipoyllysine-residue (2-methylpropanoyl)transferase] S-(2-methylbutanoyl)dihydrolipoyllysine. (S)-2-Methylbutanoyl-CoA + Enzyme N6-(dihydrolipoyl)lysine <=> CoA + [Dihydrolipoyllysine-residue (2-methylpropanoyl)transferase] S-(2-methylbutanoyl)dihydrolipoyllysine (R03174, EC 2.3.1.168). Catalysed by 2-oxoisovalerate dehydrogenase E2 component (dihydrolipoyl transacylase): bkdB, N296_3536.
  Links Enzyme N6-(dihydrolipoyl)lysine + 3-Methylbutanoyl-CoA and [Dihydrolipoyllysine-residue (2-methylpropanoyl)transferase] S-(3-methylbutanoyl)dihydrolipoyllysine. 3-Methylbutanoyl-CoA + Enzyme N6-(dihydrolipoyl)lysine <=> CoA + [Dihydrolipoyllysine-residue (2-methylpropanoyl)transferase] S-(3-methylbutanoyl)dihydrolipoyllysine (R04097, EC 2.3.1.168). Catalysed by 2-oxoisovalerate dehydrogenase E2 component (dihydrolipoyl transacylase): bkdB, N296_3536.
  2-Oxoglutarate + Thiamin diphosphate => 3-Carboxy-1-hydroxypropyl-ThPP. 2-Oxoglutarate + Thiamin diphosphate <=> 3-Carboxy-1-hydroxypropyl-ThPP + CO2 (R00621, EC 1.2.4.2). Catalysed by 2-oxoglutarate dehydrogenase E1 component: sucA (N296_1630).
  3-Carboxy-1-hydroxypropyl-ThPP + Enzyme N6-(lipoyl)lysine <=> [Dihydrolipoyllysine-residue succinyltransferase] S-succinyldihydrolipoyllysine + Thiamin diphosphate (R03316, EC 1.2.4.2). Catalysed by 2-oxoglutarate dehydrogenase E1 component: sucA.
  Links Thiamin diphosphate + 3-Methyl-2-oxobutanoic acid and 2-Methyl-1-hydroxypropyl-ThPP. 3-Methyl-2-oxobutanoic acid + Thiamin diphosphate <=> 2-Methyl-1-hydroxypropyl-ThPP + CO2 (R07599, EC 1.2.4.4). Catalysed by 2-oxoisovalerate dehydrogenase E1 component subunit alpha: bkdA1 (N296_2320), pdhA (N296_3539); 2-oxoisovalerate dehydrogenase E1 component subunit beta: bkdA2 (N296_2321), N296_3538.
  Links 2-Methyl-1-hydroxypropyl-ThPP + Enzyme N6-(lipoyl)lysine and Thiamin diphosphate + [Dihydrolipoyllysine-residue (2-methylpropanoyl)transferase] S-(2-methylpropanoyl)dihydrolipoyllysine. 2-Methyl-1-hydroxypropyl-ThPP + Enzyme N6-(lipoyl)lysine <=> [Dihydrolipoyllysine-residue (2-methylpropanoyl)transferase] S-(2-methylpropanoyl)dihydrolipoyllysine + Thiamin diphosphate (R07600, EC 1.2.4.4). Catalysed by 2-oxoisovalerate dehydrogenase E1 component subunit alpha: bkdA1, pdhA; 2-oxoisovalerate dehydrogenase E1 component subunit beta: bkdA2, N296_3538.
  Links Thiamin diphosphate + 4-Methyl-2-oxopentanoate and 3-Methyl-1-hydroxybutyl-ThPP. 4-Methyl-2-oxopentanoate + Thiamin diphosphate <=> 3-Methyl-1-hydroxybutyl-ThPP + CO2 (R07601, EC 1.2.4.4). Catalysed by 2-oxoisovalerate dehydrogenase E1 component subunit alpha: bkdA1, pdhA; 2-oxoisovalerate dehydrogenase E1 component subunit beta: bkdA2, N296_3538.
  Links 3-Methyl-1-hydroxybutyl-ThPP + Enzyme N6-(lipoyl)lysine and Thiamin diphosphate + [Dihydrolipoyllysine-residue (2-methylpropanoyl)transferase] S-(3-methylbutanoyl)dihydrolipoyllysine. 3-Methyl-1-hydroxybutyl-ThPP + Enzyme N6-(lipoyl)lysine <=> [Dihydrolipoyllysine-residue (2-methylpropanoyl)transferase] S-(3-methylbutanoyl)dihydrolipoyllysine + Thiamin diphosphate (R07602, EC 1.2.4.4). Catalysed by 2-oxoisovalerate dehydrogenase E1 component subunit alpha: bkdA1, pdhA; 2-oxoisovalerate dehydrogenase E1 component subunit beta: bkdA2, N296_3538.
  Links Thiamin diphosphate + (S)-3-Methyl-2-oxopentanoic acid and 2-Methyl-1-hydroxybutyl-ThPP. (S)-3-Methyl-2-oxopentanoic acid + Thiamin diphosphate <=> 2-Methyl-1-hydroxybutyl-ThPP + CO2 (R07603, EC 1.2.4.4). Catalysed by 2-oxoisovalerate dehydrogenase E1 component subunit alpha: bkdA1, pdhA; 2-oxoisovalerate dehydrogenase E1 component subunit beta: bkdA2, N296_3538.
  Links 2-Methyl-1-hydroxybutyl-ThPP + Enzyme N6-(lipoyl)lysine and Thiamin diphosphate + [Dihydrolipoyllysine-residue (2-methylpropanoyl)transferase] S-(2-methylbutanoyl)dihydrolipoyllysine. 2-Methyl-1-hydroxybutyl-ThPP + Enzyme N6-(lipoyl)lysine <=> [Dihydrolipoyllysine-residue (2-methylpropanoyl)transferase] S-(2-methylbutanoyl)dihydrolipoyllysine + Thiamin diphosphate (R07604, EC 1.2.4.4). Catalysed by 2-oxoisovalerate dehydrogenase E1 component subunit alpha: bkdA1, pdhA; 2-oxoisovalerate dehydrogenase E1 component subunit beta: bkdA2, N296_3538.
  [Dihydrolipoyllysine-residue succinyltransferase] S-glutaryldihydrolipoyllysine => Enzyme N6-(dihydrolipoyl)lysine + Glutaryl-CoA. Glutaryl-CoA + Enzyme N6-(dihydrolipoyl)lysine <=> CoA + [Dihydrolipoyllysine-residue succinyltransferase] S-glutaryldihydrolipoyllysine (R02571, EC 2.3.1.61). Catalysed by 2-oxoglutarate dehydrogenase E2 component (dihydrolipoamide succinyltransferase): sucB (N296_1631).
  [Dihydrolipoyllysine-residue succinyltransferase] S-succinyldihydrolipoyllysine => Succinyl-CoA + Enzyme N6-(dihydrolipoyl)lysine. Succinyl-CoA + Enzyme N6-(dihydrolipoyl)lysine <=> CoA + [Dihydrolipoyllysine-residue succinyltransferase] S-succinyldihydrolipoyllysine (R02570, EC 2.3.1.61). Catalysed by 2-oxoglutarate dehydrogenase E2 component (dihydrolipoamide succinyltransferase): sucB.

## Modules complete in this genome
  Glycine cleavage system (M00621)
  Pyruvate oxidation, pyruvate => acetyl-CoA (M00307)
  Lipoic acid biosynthesis, plants and bacteria, octanoyl-ACP => dihydrolipoyl-E2/H (M00881)
